One subsystem of GCA_042849935.1 (dienerlab/2026_strain_course), a genome-scale metabolic model of an organism or community that the file does not name: 3 reactions and 8 genes.

1. ATP:carbamate phosphotransferase, EC 2.7.2.2
   ATP + Carbamate ⇌ ADP + Carbamoylphosphate  (cytosol)
   Genes: BAABZL010000001_1_1926 or BAABZL010000001_1_3633 or BAABZL010000001_1_3775 or BAABZL010000001_1_4259

2. Carbamoyl-phosphate:L-ornithine carbamoyltransferase, EC 2.1.3.3
   Carbamoylphosphate + Ornithine → Phosphate + H+ + Citrulline  (cytosol)
   Genes: BAABZL010000001_1_1985 or BAABZL010000001_1_3636 or BAABZL010000001_1_3691 or BAABZL010000001_1_3777

3. carbamate hydro-lyase, EC 3.5.1.110, 4.2.1.104
   2 H+ + Carbamate ⇌ CO2 + NH3  (cytosol)

Subsystem: L-citrulline degradation